Cardiolipin Biosynthesis CL(i-15:0/i-15:0/i-24:0/25:0) (PW453109)

Organism: Homo sapiens
Category: Metabolic

Summary:
Cardiolipin (CL) is an important component of the inner mitochondrial membrane where it constitutes about 20% of the total lipid composition. It is essential for the optimal function of numerous enzymes that are involved in mitochondrial energy metabolism (Wikipedia). Cardiolipin biosynthesis occurs mainly in the mitochondria, but there also exists an alternative synthesis route for CDP-diacylglycerol that takes place in the endoplasmic reticulum. This second route may supplement this pathway. All membrane-localized enzymes are coloured dark green in the image. First, dihydroxyacetone phosphate (or glycerone phosphate) from glycolysis is used by the cytosolic enzyme glycerol-3-phosphate dehydrogenase [NAD(+)] to synthesize sn-glycerol 3-phosphate. Second, the mitochondrial outer membrane enzyme glycerol-3-phosphate acyltransferase esterifies an acyl-group to the sn-1 position of sn-glycerol 3-phosphate to form 1-acyl-sn-glycerol 3-phosphate (lysophosphatidic acid or LPA). Third, the enzyme 1-acyl-sn-glycerol-3-phosphate acyltransferase converts LPA into phosphatidic acid (PA or 1,2-diacyl-sn-glycerol 3-phosphate) by esterifying an acyl-group to the sn-2 position of the glycerol backbone. PA is then transferred to the inner mitochondrial membrane to continue cardiolipin synthesis. Fourth, magnesium-dependent phosphatidate cytidylyltransferase catalyzes the conversion of PA into CDP-diacylglycerol. Fifth, CDP-diacylglycerol--glycerol-3-phosphate 3-phosphatidyltransferase synthesizes phosphatidylglycerophosphate (PGP). Sixth, phosphatidylglycerophosphatase and protein-tyrosine phosphatase dephosphorylates PGP to form phosphatidylglycerol (PG). Last, cardiolipin synthase catalyzes the synthesis of cardiolipin by transferring a phosphatidyl group from a second CDP-diacylglycerol to PG. It requires a divalent metal cation cofactor.

Reactions among these elements:
1. Dihydroxyacetone phosphate + NADH => Glycerol 3-phosphate + NAD; catalysed by Glycerol-3-phosphate dehydrogenase [NAD(+)], cytoplasmic (GPD1)
2. Isopentadecanoyl-CoA + Glycerol 3-phosphate => Coenzyme A + LysoPA(i-15:0/0:0); catalysed by Glycerol-3-phosphate acyltransferase

Proteins:
Glycerol-3-phosphate dehydrogenase [NAD(+)], cytoplasmic (GPD1, P21695); 1-Acyl-sn-glycerol-3-phosphate acyltransferase epsilon (AGPAT5, Q9NUQ2); Phosphatidate cytidylyltransferase 2 (CDS2, O95674); CDP-diacylglycerol--glycerol-3-phosphate 3-phosphatidyltransferase, mitochondrial (PGS1, Q32NB8); Phosphatidylglycerophosphatase and protein-tyrosine phosphatase 1 (PTPMT1, Q8WUK0); Cardiolipin synthase (CRLS1, Q9UJA2); Glycerol-3-phosphate acyltransferase

Genes in the diagram:
GPAM

Metabolites:
CDP-DG(i-15:0/i-15:0); Coenzyme A; Cytidine monophosphate; Cytidine triphosphate; Dihydroxyacetone phosphate; Glycerol 3-phosphate; Hydrogen Ion; Isopentadecanoyl-CoA; LysoPA(i-15:0/0:0); NAD; NADH; PA(i-15:0/i-15:0); PG(16:0/16:0); Phosphate; Pyrophosphate; Water

References:
PMID 16678169, PMID 21173190, PMID 22409430, PMID 18238778, PMID 16460752